Tryptophan metabolism in an organism or community that the file does not name
Subsystem of tmpcompute (MatheusAmorim7/archivesforfastcore), a genome-scale metabolic model of an organism or community that the file does not name. It holds 3 reactions.
The model file names no subsystems; reactions are grouped by the subsystem or pathway that their identifiers have in BiGG, VMH, KEGG or MetaCyc, so a group may be only a fragment of its pathway.

1. N-Formylanthranilate amidohydrolase Tryptophan metabolism EC:3.5.1.9 (r0239)
   Formylanthranilate(c) + H2O(c) <=> Formate(c) + Anthranilate(c)  (cyto)

2. Glutaryl Coenzyme A: (Acceptor) 2, 3-Oxidoreductase (Decarboxylating) (r0541)
   Glutaryl-CoA(m) + Ubiquinone(m) <=> Crotonyl-CoA(m) + CO2(m) + Ubiquinol(m)  (mito)

3. Spontaneous reaction (r0647)
   Xanthurenate(c) + H2O(c) <=> 4-(2-Amino-3-hydroxyphenyl)-2,4-dioxobutanoate(c)  (cyto)